A KEGG organism pathway
Organism: Salmonella enterica subsp. enterica serovar Newport SL254 (Prokaryotes > Bacteria > Enterobacteria > Salmonella)
Genes are placed on KEGG's reference pathway by orthology. The organism may not use every step.

Genes:
- wecA (SNSL254_A4198): undecaprenyl-phosphate alpha-N-acetylglucosaminyl 1-phosphatetransferase [K02851; EC 2.7.8.33, 2.7.8.35]

This pathway is O-Antigen repeat unit biosynthesis - Salmonella enterica subsp. enterica serovar Newport SL254.
KEGG pathway see00542
Class: Metabolism > Glycan biosynthesis and metabolism

O-antigen is a repetitive glycan polymer synthesized as the most variable part in the lipopolysaccharide (LPS) biosynthesis (map00541). Structural diversity of O-antigen repeat units results from genetic diversity as summarized here for completely sequenced Escherichia coli genomes, many of which are for pathogenic strains.
